A KEGG organism pathway
Organism: Winmispira thermophila DSM 6578 (Prokaryotes > Bacteria > Spirochaetota > Winmispira) (part 2 of 2)
Genes are placed on KEGG's reference pathway by orthology. The organism may not use every step.

[Further reactions]
  Phenylpyruvate <=> L-Phenylalanine. L-Phenylalanine + 2-Oxoglutarate <=> Phenylpyruvate + L-Glutamate (R00694, EC 2.6.1.9). Catalysed by histidinol-phosphate aminotransferase: Spith_1478.
  trans,trans-Farnesyl diphosphate <=> di-trans,poly-cis-Undecaprenyl diphosphate. trans,trans-Farnesyl diphosphate + 8 Isopentenyl diphosphate <=> di-trans,poly-cis-Undecaprenyl diphosphate + 8 Diphosphate (R06447, EC 2.5.1.31). Catalysed by undecaprenyl diphosphate synthase: Spith_0848.
  Acyl-carrier protein + Malonyl-CoA <=> Malonyl-[acyl-carrier protein]. Malonyl-CoA + Acyl-carrier protein <=> CoA + Malonyl-[acyl-carrier protein] (R01626, EC 2.3.1.39). Catalysed by [acyl-carrier-protein] S-malonyltransferase: Spith_2198.
  Acetyl-CoA <=> Malonyl-CoA. ATP + Acetyl-CoA + HCO3- <=> ADP + Orthophosphate + Malonyl-CoA (R00742, EC 6.4.1.2). Catalysed by acetyl-CoA carboxylase, biotin carboxylase subunit: Spith_1315; acetyl-CoA carboxylase carboxyl transferase subunit alpha: Spith_1313; acetyl-CoA carboxylase carboxyl transferase subunit beta: Spith_1314; acetyl-CoA carboxylase biotin carboxyl carrier protein: Spith_1316.
  cis-beta-D-Glucosyl-2-hydroxycinnamate <=> cis-2-Hydroxycinnamate. cis-beta-D-Glucosyl-2-hydroxycinnamate + H2O <=> cis-2-Hydroxycinnamate + D-Glucose (R04998, EC 3.2.1.21). Catalysed by beta-glucosidase: Spith_0366, Spith_0766, Spith_0770, Spith_1531, Spith_1795; beta-glucosidase: Spith_2148.
  Malonyl-CoA <=> Dodecanoyl-[acyl-carrier protein]. Malonyl-CoA + Acetyl-CoA <=> Dodecanoyl-[acyl-carrier protein] (R11671). Catalysed by 3-oxoacyl-[acyl-carrier protein] reductase: Spith_0387, Spith_1224, Spith_1749, Spith_2197; [acyl-carrier-protein] S-malonyltransferase: Spith_2198.
  Glycerone phosphate <=> sn-Glycerol 1-phosphate. sn-Glycerol 1-phosphate + NAD+ <=> Glycerone phosphate + NADH + H+ (R05679, EC 1.1.1.261). Catalysed by glycerol-1-phosphate dehydrogenase [NAD(P)+]: Spith_0750.
  Glycerone phosphate <=> sn-Glycerol 1-phosphate. sn-Glycerol 1-phosphate + NADP+ <=> Glycerone phosphate + NADPH + H+ (R05680, EC 1.1.1.261). Catalysed by glycerol-1-phosphate dehydrogenase [NAD(P)+]: Spith_0750.
  Pyruvate <=> Phosphoenolpyruvate. ATP + Pyruvate <=> ADP + Phosphoenolpyruvate (R00200, EC 2.7.1.40). Catalysed by pyruvate kinase: Spith_0102.
  Pyruvate <=> Acetyl-CoA. Pyruvate + CoA + NAD+ <=> Acetyl-CoA + CO2 + NADH + H+ (R00209, EC 1.2.1.104). Catalysed by pyruvate dehydrogenase E1 component subunit alpha: Spith_2010; pyruvate dehydrogenase E1 component subunit beta: Spith_2009; dihydrolipoyl dehydrogenase: Spith_0736; pyruvate dehydrogenase E2 component (dihydrolipoyllysine-residue acetyltransferase): Spith_1347, Spith_2008.
  Pyruvate <=> Acetyl-CoA. 2 Reduced ferredoxin + Acetyl-CoA + CO2 + 2 H+ <=> 2 Oxidized ferredoxin + Pyruvate + CoA (R01196, EC 1.2.7.1). Catalysed by pyruvate-ferredoxin/flavodoxin oxidoreductase: Spith_1722.
  Oxaloacetate <=> Phosphoenolpyruvate. GTP + Oxaloacetate <=> GDP + Phosphoenolpyruvate + CO2 (R00431, EC 4.1.1.32). Catalysed by phosphoenolpyruvate carboxykinase (GTP): Spith_2203.
  Oxaloacetate <=> Phosphoenolpyruvate. ITP + Oxaloacetate <=> IDP + Phosphoenolpyruvate + CO2 (R00726, EC 4.1.1.32). Catalysed by phosphoenolpyruvate carboxykinase (GTP): Spith_2203.
  Sinapyl alcohol <=> Syringyl lignin (R03919, EC 1.11.1.21). Catalysed by catalase-peroxidase: Spith_0869.
  L-Tyrosine <=> 3-(4-Hydroxyphenyl)pyruvate. L-Tyrosine + 2-Oxoglutarate <=> 3-(4-Hydroxyphenyl)pyruvate + L-Glutamate (R00734, EC 2.6.1.9). Catalysed by histidinol-phosphate aminotransferase: Spith_1478.
  Coniferyl alcohol <=> Guaiacyl lignin (R02596, EC 1.11.1.21). Catalysed by catalase-peroxidase: Spith_0869.
  4-Coumaryl alcohol <=> p-Hydroxyphenyl lignin (R04007, EC 1.11.1.21). Catalysed by catalase-peroxidase: Spith_0869.
  Dimethylallyl diphosphate <=> tRNA containing 6-isopentenyladenosine. Dimethylallyl diphosphate + tRNA adenine <=> Diphosphate + tRNA containing 6-isopentenyladenosine (R01122, EC 2.5.1.75). Catalysed by tRNA dimethylallyltransferase: Spith_1258.
  Dimethylallyl diphosphate <=> 1-Hydroxy-2-methyl-2-butenyl 4-diphosphate. Dimethylallyl diphosphate + 2 Oxidized ferredoxin + H2O <=> 1-Hydroxy-2-methyl-2-butenyl 4-diphosphate + 2 Reduced ferredoxin + 2 H+ (R08210, EC 1.17.7.4). Catalysed by 4-hydroxy-3-methylbut-2-en-1-yl diphosphate reductase: Spith_1785.
  Menaquinone <=> Menaquinol. Menaquinone + H+ + NADH <=> Menaquinol + NAD+ (R02964, EC 1.6.5.2). Catalysed by NAD(P)H dehydrogenase (quinone): Spith_0617, Spith_1225; NAD(P)H dehydrogenase (quinone): Spith_1850.
  Phylloquinol <=> Phylloquinone. Phylloquinone + NADH + H+ <=> Phylloquinol + NAD+ (R03816, EC 1.6.5.2). Catalysed by NAD(P)H dehydrogenase (quinone): Spith_0617, Spith_1225; NAD(P)H dehydrogenase (quinone): Spith_1850.
  L-Valine <=> 3-Methyl-2-oxobutanoic acid. L-Valine + Pyruvate <=> 3-Methyl-2-oxobutanoic acid + L-Alanine (R01215, EC 2.6.1.66). Catalysed by alanine-synthesizing transaminase: Spith_0792.
  2-Oxoglutarate <=> Succinyl-CoA. 2-Oxoglutarate + CoA + NAD+ <=> Succinyl-CoA + CO2 + NADH + H+ (R08549, EC 1.2.1.105). Catalysed by dihydrolipoyl dehydrogenase: Spith_0736.
  L-Glutamate <=> 2-Oxoglutarate. 2 L-Glutamate + NADP+ <=> L-Glutamine + 2-Oxoglutarate + NADPH + H+ (R00114, EC 1.4.1.13). Catalysed by glutamate synthase (NADPH) large chain: Spith_1049; glutamate synthase (NADPH) small chain: Spith_1050, Spith_1295.
  L-Glutamate <=> L-Glutamyl 5-phosphate. ATP + L-Glutamate <=> ADP + L-Glutamyl 5-phosphate (R00239, EC 2.7.2.11). Catalysed by glutamate 5-kinase: Spith_2029.
  L-Glutamate <=> N-Acetyl-L-glutamate. Acetyl-CoA + L-Glutamate <=> CoA + N-Acetyl-L-glutamate (R00259, EC 2.3.1.1). Catalysed by glutamate N-acetyltransferase / amino-acid N-acetyltransferase: Spith_1742; amino-acid N-acetyltransferase: Spith_1803.
  N-Acetyl-L-glutamate <=> N-Acetyl-L-glutamate 5-phosphate. ATP + N-Acetyl-L-glutamate <=> ADP + N-Acetyl-L-glutamate 5-phosphate (R02649, EC 2.7.2.8). Catalysed by acetylglutamate kinase: Spith_2054.
  Protoporphyrin <=> Magnesium protoporphyrin. ATP + Protoporphyrin + Magnesium cation + H2O <=> ADP + Orthophosphate + Magnesium protoporphyrin + 2 H+ (R03877, EC 6.6.1.1). Catalysed by magnesium chelatase subunit I: Spith_1491.
  3-Phospho-D-glycerate <=> 3-Phospho-D-glyceroyl phosphate. ATP + 3-Phospho-D-glycerate <=> ADP + 3-Phospho-D-glyceroyl phosphate (R01512, EC 2.7.2.3). Catalysed by phosphoglycerate kinase: Spith_1005.
  3-Phospho-D-glycerate <=> 3-Phosphonooxypyruvate. 3-Phospho-D-glycerate + NAD+ <=> 3-Phosphonooxypyruvate + NADH + H+ (R01513, EC 1.1.1.95). Catalysed by D-3-phosphoglycerate dehydrogenase / 2-oxoglutarate reductase: Spith_0137, Spith_0389.
  L-Serine <=> O-Phospho-L-serine. O-Phospho-L-serine + H2O <=> L-Serine + Orthophosphate (R00582, EC 3.1.3.3). Catalysed by phosphoserine / homoserine phosphotransferase: Spith_2225.
  O-Phospho-L-serine <=> 3-Phosphonooxypyruvate. O-Phospho-L-serine + 2-Oxoglutarate <=> 3-Phosphonooxypyruvate + L-Glutamate (R04173, EC 2.6.1.52). Catalysed by phosphoserine aminotransferase: Spith_0138.
  L-Homocysteine <=> L-Methionine. 5-Methyltetrahydrofolate + L-Homocysteine <=> Tetrahydrofolate + L-Methionine (R00946, EC 2.1.1.13). Catalysed by 5-methyltetrahydrofolate--homocysteine methyltransferase: Spith_0199.
  2-(2'-Methylthio)ethylmalic acid <=> 3-(2'-Methylthio)ethylmalic acid (R08620, EC 4.2.1.170). Catalysed by 3-isopropylmalate/(R)-2-methylmalate dehydratase large subunit: Spith_0111, Spith_2135.
  2-Oxo-5-methylthiopentanoic acid <=> Homomethionine. 2-Oxo-5-methylthiopentanoic acid + L-Amino acid <=> Homomethionine + 2-Oxo acid (R08622, EC 2.6.1.-). Catalysed by branched-chain amino acid aminotransferase: Spith_0162.
  L-Homocysteine <=> L-Methionine. 5-Methyltetrahydropteroyltri-L-glutamate + L-Homocysteine <=> Tetrahydropteroyltri-L-glutamate + L-Methionine (R04405, EC 2.1.1.14). Catalysed by 5-methyltetrahydropteroyltriglutamate--homocysteine methyltransferase: Spith_1727.
  D-Glycerate <=> 2-Phospho-D-glycerate. D-Glycerate + ATP <=> 2-Phospho-D-glycerate + ADP (R08572, EC 2.7.1.165). Catalysed by glycerate 2-kinase: Spith_2034.
  2-Phospho-D-glycerate <=> Phosphoenolpyruvate. 2-Phospho-D-glycerate <=> Phosphoenolpyruvate + H2O (R00658, EC 4.2.1.11). Catalysed by enolase 1/2/3: Spith_2058.
  2-Phospho-D-glycerate <=> 3-Phospho-D-glycerate (R01518, EC 5.4.2.12). Catalysed by 2,3-bisphosphoglycerate-independent phosphoglycerate mutase: Spith_0500.
  Ammonia <=> L-Glutamine. L-Glutamine + H2O <=> L-Glutamate + Ammonia (R00256, EC 6.3.5.5). Catalysed by carbamoyl-phosphate synthase large subunit: Spith_1421; carbamoyl-phosphate synthase small subunit: Spith_1422.
  L-Proline <=> (S)-1-Pyrroline-5-carboxylate. L-Proline + NAD+ <=> (S)-1-Pyrroline-5-carboxylate + NADH + H+ (R01248, EC 1.5.1.2). Catalysed by pyrroline-5-carboxylate reductase: Spith_1987.
  L-Proline <=> (S)-1-Pyrroline-5-carboxylate. L-Proline + NADP+ <=> (S)-1-Pyrroline-5-carboxylate + NADPH + H+ (R01251, EC 1.5.1.2). Catalysed by pyrroline-5-carboxylate reductase: Spith_1987.
  Phosphatidate <=> CDP-diacylglycerol. CTP + Phosphatidate <=> Diphosphate + CDP-diacylglycerol (R01799, EC 2.7.7.41). Catalysed by phosphatidate cytidylyltransferase: Spith_0847.
  Phosphatidate <=> 1-Acyl-sn-glycerol 3-phosphate. Phosphatidate + CoA <=> 1-Acyl-sn-glycerol 3-phosphate + Acyl-CoA (R02241, EC 2.3.1.51). Catalysed by 1-acyl-sn-glycerol-3-phosphate acyltransferase: Spith_0032, Spith_1835.
  ADP <=> ATP. ATP + NDP <=> ADP + Nucleoside triphosphate (R00331, EC 2.7.4.6). Catalysed by nucleoside-diphosphate kinase: Spith_1804.
  L-Glutamate 5-semialdehyde <=> L-Glutamyl 5-phosphate. L-Glutamate 5-semialdehyde + Orthophosphate + NADP+ <=> L-Glutamyl 5-phosphate + NADPH + H+ (R03313, EC 1.2.1.41). Catalysed by glutamate-5-semialdehyde dehydrogenase: Spith_2028.
  N-Acetyl-L-glutamate 5-semialdehyde <=> N-Acetyl-L-glutamate 5-phosphate. N-Acetyl-L-glutamate 5-semialdehyde + Orthophosphate + NADP+ <=> N-Acetyl-L-glutamate 5-phosphate + NADPH + H+ (R03443, EC 1.2.1.38). Catalysed by N-acetyl-gamma-glutamyl-phosphate reductase: Spith_2053.
  sn-Glycerol 3-phosphate <=> Glycerone phosphate. sn-Glycerol 3-phosphate + NAD+ <=> Glycerone phosphate + NADH + H+ (R00842, EC 1.1.1.94). Catalysed by glycerol-3-phosphate dehydrogenase (NAD(P)+): Spith_2157.
  sn-Glycerol 3-phosphate <=> Glycerone phosphate. sn-Glycerol 3-phosphate + NADP+ <=> Glycerone phosphate + NADPH + H+ (R00844, EC 1.1.1.94). Catalysed by glycerol-3-phosphate dehydrogenase (NAD(P)+): Spith_2157.
  sn-Glycerol 3-phosphate <=> 1-Acyl-sn-glycerol 3-phosphate. Acyl phosphate + sn-Glycerol 3-phosphate <=> 1-Acyl-sn-glycerol 3-phosphate + Orthophosphate (R12241, EC 2.3.1.275). Catalysed by acyl phosphate:glycerol-3-phosphate acyltransferase: Spith_0737.
  D-Ribulose 5-phosphate <=> D-Xylulose 5-phosphate (R01529, EC 5.1.3.1). Catalysed by ribulose-phosphate 3-epimerase: Spith_1725.
  D-Fructose 6-phosphate <=> D-Fructose 1,6-bisphosphate. ATP + D-Fructose 6-phosphate <=> ADP + D-Fructose 1,6-bisphosphate (R00756, EC 2.7.1.11). Catalysed by 6-phosphofructokinase 1: Spith_0248; ATP-dependent phosphofructokinase / diphosphate-dependent phosphofructokinase: Spith_0029, Spith_0239.
  D-Fructose 1,6-bisphosphate <=> Glycerone phosphate + D-Glyceraldehyde 3-phosphate (R01068, EC 4.1.2.13). Catalysed by fructose-bisphosphate aldolase, class II: Spith_1381.
  D-Glyceraldehyde 3-phosphate <=> Glycerone phosphate (R01015, EC 5.3.1.1). Catalysed by triosephosphate isomerase (TIM): Spith_1006.
  D-Glyceraldehyde 3-phosphate <=> 3-Phospho-D-glyceroyl phosphate. D-Glyceraldehyde 3-phosphate + Orthophosphate + NAD+ <=> 3-Phospho-D-glyceroyl phosphate + NADH + H+ (R01061, EC 1.2.1.12). Catalysed by glyceraldehyde 3-phosphate dehydrogenase (phosphorylating): Spith_1004.
  D-Glyceraldehyde 3-phosphate + D-Fructose 6-phosphate <=> D-Erythrose 4-phosphate + D-Xylulose 5-phosphate. D-Fructose 6-phosphate + D-Glyceraldehyde 3-phosphate <=> D-Erythrose 4-phosphate + D-Xylulose 5-phosphate (R01067, EC 2.2.1.1). Catalysed by transketolase: Spith_0122.
  D-Glyceraldehyde 3-phosphate + Sedoheptulose 7-phosphate <=> D-Xylulose 5-phosphate + D-Ribose 5-phosphate. Sedoheptulose 7-phosphate + D-Glyceraldehyde 3-phosphate <=> D-Ribose 5-phosphate + D-Xylulose 5-phosphate (R01641, EC 2.2.1.1). Catalysed by transketolase: Spith_0122.
  D-Ribose 5-phosphate <=> 5-Phospho-alpha-D-ribose 1-diphosphate. ATP + D-Ribose 5-phosphate <=> AMP + 5-Phospho-alpha-D-ribose 1-diphosphate (R01049, EC 2.7.6.1). Catalysed by ribose-phosphate pyrophosphokinase: Spith_0824.
  D-Ribose 5-phosphate <=> D-Ribulose 5-phosphate (R01056, EC 5.3.1.6). Catalysed by ribose 5-phosphate isomerase A: Spith_1726.
  D-Fructose 6-phosphate <=> D-Fructose 1,6-bisphosphate. Diphosphate + D-Fructose 6-phosphate <=> Orthophosphate + D-Fructose 1,6-bisphosphate (R00764, EC 2.7.1.90). Catalysed by diphosphate-dependent phosphofructokinase: Spith_1820; ATP-dependent phosphofructokinase / diphosphate-dependent phosphofructokinase: Spith_0029, Spith_0239.
  2-Oxoadipate <=> Glutaryl-CoA. 2-Oxoadipate + CoA + NAD+ <=> Glutaryl-CoA + CO2 + NADH + H+ (R01933, EC 1.2.1.-). Catalysed by dihydrolipoyl dehydrogenase: Spith_0736.
  Deacetylcephalosporin C <=> Cephalosporin C. Cephalosporin C + H2O <=> Deacetylcephalosporin C + Acetate (R03062, EC 3.1.1.41). Catalysed by cephalosporin-C deacetylase: Spith_0436.
  Indole <=> L-Tryptophan. L-Serine + Indole <=> L-Tryptophan + H2O (R00674, EC 4.2.1.20). Catalysed by tryptophan synthase alpha chain: Spith_0169; tryptophan synthase beta chain: Spith_0168; tryptophan synthase beta chain: Spith_1921.
  L-Arginine <=> Agmatine. L-Arginine <=> Agmatine + CO2 (R00566, EC 4.1.1.19). Catalysed by arginine decarboxylase: Spith_0585.
  Agmatine <=> N1-[(S)-3-amino-3-carboxypropyl]agmatine. N1-[(S)-3-amino-3-carboxypropyl]agmatine + NADP+ + H2O <=> Agmatine + L-Aspartate 4-semialdehyde + NADPH + H+ (R13291, EC 1.5.1.55). Catalysed by carboxyaminopropylagmatine dehydrogenase: Spith_0282.
  N1-[(S)-3-amino-3-carboxypropyl]agmatine <=> N1-(3-Aminopropyl)agmatine. N1-[(S)-3-amino-3-carboxypropyl]agmatine <=> N1-(3-Aminopropyl)agmatine + CO2 (R13284, EC 4.1.1.127). Catalysed by carboxyaminopropylagmatine decarboxylase: Spith_0283.
  N1-(3-Aminopropyl)agmatine <=> Spermidine. N1-(3-Aminopropyl)agmatine + H2O <=> Spermidine + Urea (R10347, EC 3.5.3.24). Catalysed by N1-aminopropylagmatine ureohydrolase: Spith_0284.
  Isocitrate <=> Oxalosuccinate. Isocitrate + NADP+ <=> Oxalosuccinate + NADPH + H+ (R01899, EC 1.1.1.42). Catalysed by isocitrate dehydrogenase: Spith_1886.
  Oxalosuccinate <=> 2-Oxoglutarate. Oxalosuccinate <=> 2-Oxoglutarate + CO2 (R00268, EC 1.1.1.42). Catalysed by isocitrate dehydrogenase: Spith_1886.
  (S)-Malate <=> Fumarate. (S)-Malate <=> Fumarate + H2O (R01082, EC 4.2.1.2). Catalysed by fumarate hydratase, class II: Spith_2105.
  D-Glucose 1-phosphate <=> alpha-D-Glucose 6-phosphate (R00959, EC 5.4.2.2). Catalysed by phosphoglucomutase: Spith_1237.
  alpha-D-Glucose 6-phosphate <=> beta-D-Glucose 6-phosphate (R02739, EC 5.3.1.9). Catalysed by glucose-6-phosphate isomerase: Spith_2057.
  beta-D-Glucose 6-phosphate <=> D-Glucono-1,5-lactone 6-phosphate. beta-D-Glucose 6-phosphate + NADP+ <=> D-Glucono-1,5-lactone 6-phosphate + NADPH + H+ (R02736, EC 1.1.1.363, 1.1.1.49). Catalysed by glucose-6-phosphate 1-dehydrogenase: Spith_2050.
  D-Glucono-1,5-lactone 6-phosphate <=> 6-Phospho-D-gluconate. D-Glucono-1,5-lactone 6-phosphate + H2O <=> 6-Phospho-D-gluconate (R02035, EC 3.1.1.31). Catalysed by 6-phosphogluconolactonase: Spith_0503.
  6-Phospho-D-gluconate <=> D-Ribulose 5-phosphate. 6-Phospho-D-gluconate + NADP+ <=> D-Ribulose 5-phosphate + CO2 + NADPH + H+ (R01528, EC 1.1.1.44). Catalysed by 6-phosphogluconate dehydrogenase: Spith_0379.
  6-Phospho-D-gluconate <=> D-Ribulose 5-phosphate. 6-Phospho-D-gluconate + NAD+ <=> D-Ribulose 5-phosphate + CO2 + NADH + H+ (R10221, EC 1.1.1.343). Catalysed by 6-phosphogluconate dehydrogenase: Spith_0379.
  beta-D-Glucose 6-phosphate <=> D-Glucono-1,5-lactone 6-phosphate. beta-D-Glucose 6-phosphate + NAD+ <=> D-Glucono-1,5-lactone 6-phosphate + NADH + H+ (R10907, EC 1.1.1.363). Catalysed by glucose-6-phosphate 1-dehydrogenase: Spith_2050.
  alpha-D-Glucose 6-phosphate <=> beta-D-Fructose 6-phosphate (R02740, EC 5.3.1.9). Catalysed by glucose-6-phosphate isomerase: Spith_2057.
  alpha-D-Glucose 6-phosphate <=> D-Fructose 6-phosphate (R13199, EC 5.3.1.9). Catalysed by glucose-6-phosphate isomerase: Spith_2057.
  D-Glucose 1-phosphate <=> D-Glucose 6-phosphate (R08639, EC 5.4.2.2). Catalysed by phosphoglucomutase: Spith_1237.
  D-Glucose 6-phosphate <=> D-Glucose. ATP + D-Glucose <=> ADP + D-Glucose 6-phosphate (R00299, EC 2.7.1.2). Catalysed by glucokinase: Spith_0651.
  D-Glucose 6-phosphate <=> D-Fructose 6-phosphate (R00771, EC 5.3.1.9). Catalysed by glucose-6-phosphate isomerase: Spith_2057.
  1D-myo-Inositol 3-phosphate <=> myo-Inositol. 1D-myo-Inositol 3-phosphate + H2O <=> myo-Inositol + Orthophosphate (R01187, EC 3.1.3.25). Catalysed by myo-inositol-1(or 4)-monophosphatase: Spith_0671.
  Starch <=> D-Glucose 1-phosphate. Starch + Orthophosphate <=> Amylose + D-Glucose 1-phosphate (R02111, EC 2.4.1.1). Catalysed by glycogen phosphorylase: Spith_0787; 4-alpha-glucanotransferase: Spith_1288.
  Starch <=> Maltose + Dextrin. Starch <=> Dextrin + Maltose (R02112, EC 3.2.1.1). Catalysed by alpha-amylase: Spith_1658.
  Maltodextrin <=> Maltose. Maltodextrin + H2O <=> Maltose (R11262, EC 3.2.1.1). Catalysed by alpha-amylase: Spith_1658.
  L-Homoserine <=> O-Succinyl-L-homoserine. Succinyl-CoA + L-Homoserine <=> CoA + O-Succinyl-L-homoserine (R01777, EC 2.3.1.46). Catalysed by homoserine O-acetyltransferase/O-succinyltransferase: Spith_1383.
  L-Threonine <=> Glycine. L-Threonine <=> Glycine + Acetaldehyde (R00751, EC 4.1.2.48). Catalysed by threonine aldolase: Spith_2136.
  Aminofructose 6-phosphate <=> Iminoerythrose 4-phosphate. Aminofructose 6-phosphate + D-Ribose 5-phosphate <=> Iminoerythrose 4-phosphate + Sedoheptulose 7-phosphate (R06590, EC 2.2.1.1). Catalysed by transketolase: Spith_0122.
  AMP <=> ADP. ATP + AMP <=> 2 ADP (R00127, EC 2.7.4.3). Catalysed by adenylate kinase: Spith_0903.
  IMP <=> 1-(5'-Phosphoribosyl)-5-formamido-4-imidazolecarboxamide. IMP + H2O <=> 1-(5'-Phosphoribosyl)-5-formamido-4-imidazolecarboxamide (R01127, EC 3.5.4.10). Catalysed by phosphoribosylaminoimidazolecarboxamide formyltransferase / IMP cyclohydrolase: Spith_1019, Spith_1020.
  IMP <=> Xanthosine 5'-phosphate. IMP + NAD+ + H2O <=> Xanthosine 5'-phosphate + NADH + H+ (R01130, EC 1.1.1.205). Catalysed by IMP dehydrogenase: Spith_1026.
  Xanthosine 5'-phosphate <=> Xanthosine. Xanthosine 5'-phosphate + H2O <=> Xanthosine + Orthophosphate (R02719, EC 3.1.3.5). Catalysed by 5'/3'-nucleotidase: Spith_0891.
  Xanthosine <=> Xanthine. Xanthosine + Orthophosphate <=> Xanthine + alpha-D-Ribose 1-phosphate (R02297, EC 2.4.2.1). Catalysed by purine-nucleoside phosphorylase: Spith_2268.
  Sulfate <=> Adenylyl sulfate. ATP + Sulfate <=> Diphosphate + Adenylyl sulfate (R00529, EC 2.7.7.4). Catalysed by bifunctional enzyme CysN/CysC: Spith_1677; sulfate adenylyltransferase subunit 2: Spith_1678.
  5-Phosphoribosylamine <=> 5-Phospho-alpha-D-ribose 1-diphosphate. 5-Phosphoribosylamine + Diphosphate + L-Glutamate <=> L-Glutamine + 5-Phospho-alpha-D-ribose 1-diphosphate + H2O (R01072, EC 2.4.2.14). Catalysed by amidophosphoribosyltransferase: Spith_1291.
  L-Leucine <=> 4-Methyl-2-oxopentanoate. L-Leucine + 2-Oxoglutarate <=> 4-Methyl-2-oxopentanoate + L-Glutamate (R01090, EC 2.6.1.42). Catalysed by branched-chain amino acid aminotransferase: Spith_0162.
  Butanoyl-CoA <=> Crotonoyl-CoA. Butanoyl-CoA + NAD+ <=> Crotonoyl-CoA + NADH + H+ (R01171, EC 1.3.1.44). Catalysed by enoyl-[acyl-carrier protein] reductase / trans-2-enoyl-CoA reductase (NAD+): Spith_1690.
  alpha-D-Glucose <=> beta-D-Glucose (R01602, EC 5.1.3.3). Catalysed by aldose 1-epimerase: Spith_0238, Spith_0242.
  beta-D-Glucose <=> beta-D-Glucose 6-phosphate. ATP + beta-D-Glucose <=> ADP + beta-D-Glucose 6-phosphate (R01600, EC 2.7.1.2). Catalysed by glucokinase: Spith_0651.
  Apo-[acyl-carrier protein] <=> Acyl-carrier protein. CoA + Apo-[acyl-carrier protein] <=> Adenosine 3',5'-bisphosphate + Acyl-carrier protein (R01625, EC 2.7.8.7). Catalysed by holo-[acyl-carrier protein] synthase: Spith_1877.
  alpha-D-Glucose <=> alpha-D-Glucose 6-phosphate. ATP + alpha-D-Glucose <=> ADP + alpha-D-Glucose 6-phosphate (R01786, EC 2.7.1.2). Catalysed by glucokinase: Spith_0651.
  N-Acetylornithine <=> N-Acetyl-L-glutamate 5-semialdehyde. N-Acetylornithine + 2-Oxoglutarate <=> N-Acetyl-L-glutamate 5-semialdehyde + L-Glutamate (R02283, EC 2.6.1.11). Catalysed by acetylornithine/N-succinyldiaminopimelate aminotransferase: Spith_2055.
  Prunasin <=> Mandelonitrile. Prunasin + H2O <=> Mandelonitrile + D-Glucose (R02558, EC 3.2.1.21). Catalysed by beta-glucosidase: Spith_0366, Spith_0766, Spith_0770, Spith_1531, Spith_1795; beta-glucosidase: Spith_2148.
  Prunasin <=> Amygdalin. Prunasin + D-Glucose <=> Amygdalin + H2O (R02985, EC 3.2.1.21). Catalysed by beta-glucosidase: Spith_0366, Spith_0766, Spith_0770, Spith_1531, Spith_1795; beta-glucosidase: Spith_2148.
  5-Phosphoribosylamine <=> 5'-Phosphoribosylglycinamide. ATP + 5-Phosphoribosylamine + Glycine <=> ADP + Orthophosphate + 5'-Phosphoribosylglycinamide (R04144, EC 6.3.4.13). Catalysed by phosphoribosylamine---glycine ligase: Spith_1294.
  5'-Phosphoribosylglycinamide <=> 5'-Phosphoribosyl-N-formylglycinamide. 10-Formyltetrahydrofolate + 5'-Phosphoribosylglycinamide <=> Tetrahydrofolate + 5'-Phosphoribosyl-N-formylglycinamide (R04325, EC 2.1.2.2). Catalysed by phosphoribosylglycinamide formyltransferase 1: Spith_1293.
  5'-Phosphoribosyl-N-formylglycinamide <=> 2-(Formamido)-N1-(5'-phosphoribosyl)acetamidine. ATP + 5'-Phosphoribosyl-N-formylglycinamide + L-Glutamine + H2O <=> ADP + Orthophosphate + 2-(Formamido)-N1-(5'-phosphoribosyl)acetamidine + L-Glutamate (R04463, EC 6.3.5.3). Catalysed by phosphoribosylformylglycinamidine synthase: Spith_1289.
  2-(Formamido)-N1-(5'-phosphoribosyl)acetamidine <=> Aminoimidazole ribotide. ATP + 2-(Formamido)-N1-(5'-phosphoribosyl)acetamidine <=> ADP + Orthophosphate + Aminoimidazole ribotide (R04208, EC 6.3.3.1). Catalysed by phosphoribosylformylglycinamidine cyclo-ligase: Spith_1292.
  5-Carboxyamino-1-(5-phospho-D-ribosyl)imidazole <=> 1-(5-Phospho-D-ribosyl)-5-amino-4-imidazolecarboxylate (R07405, EC 5.4.99.18). Catalysed by 5-(carboxyamino)imidazole ribonucleotide mutase: Spith_1290.
  1-(5-Phospho-D-ribosyl)-5-amino-4-imidazolecarboxylate <=> 1-(5'-Phosphoribosyl)-5-amino-4-(N-succinocarboxamide)-imidazole. ATP + 1-(5-Phospho-D-ribosyl)-5-amino-4-imidazolecarboxylate + L-Aspartate <=> ADP + Orthophosphate + 1-(5'-Phosphoribosyl)-5-amino-4-(N-succinocarboxamide)-imidazole (R04591, EC 6.3.2.6). Catalysed by phosphoribosylaminoimidazole-succinocarboxamide synthase: Spith_0470.
  1-(5'-Phosphoribosyl)-5-amino-4-(N-succinocarboxamide)-imidazole <=> 1-(5'-Phosphoribosyl)-5-amino-4-imidazolecarboxamide. 1-(5'-Phosphoribosyl)-5-amino-4-(N-succinocarboxamide)-imidazole <=> Fumarate + 1-(5'-Phosphoribosyl)-5-amino-4-imidazolecarboxamide (R04559, EC 4.3.2.2). Catalysed by adenylosuccinate lyase: Spith_1025.
  1-(5'-Phosphoribosyl)-5-amino-4-imidazolecarboxamide <=> 1-(5'-Phosphoribosyl)-5-formamido-4-imidazolecarboxamide. 10-Formyltetrahydrofolate + 1-(5'-Phosphoribosyl)-5-amino-4-imidazolecarboxamide <=> Tetrahydrofolate + 1-(5'-Phosphoribosyl)-5-formamido-4-imidazolecarboxamide (R04560, EC 2.1.2.3). Catalysed by phosphoribosylaminoimidazolecarboxamide formyltransferase / IMP cyclohydrolase: Spith_1019, Spith_1020.
  UDP-glucose <=> D-Glucose 1-phosphate. UTP + D-Glucose 1-phosphate <=> Diphosphate + UDP-glucose (R00289, EC 2.7.7.9). Catalysed by UTP--glucose-1-phosphate uridylyltransferase: Spith_0089.
  D-Fructose <=> D-Fructose 6-phosphate. ATP + D-Fructose <=> ADP + D-Fructose 6-phosphate (R00760, EC 2.7.1.4). Catalysed by fructokinase: Spith_0421, Spith_0479.
  Sucrose <=> D-Fructose. Sucrose + H2O <=> D-Fructose + D-Glucose (R00801, EC 3.2.1.20). Catalysed by alpha-glucosidase: Spith_1044.
  (S)-3-Methyl-2-oxopentanoic acid + Enzyme N6-(lipoyl)lysine <=> [Dihydrolipoyllysine-residue (2-methylpropanoyl)transferase] S-(2-methylbutanoyl)dihydrolipoyllysine + CO2 (R04225, EC 1.2.4.4). Catalysed by 2-oxoisovalerate dehydrogenase E1 component: Spith_1346, Spith_2022.
  Enzyme N6-(dihydrolipoyl)lysine + NAD+ <=> Enzyme N6-(lipoyl)lysine + NADH + H+ (R07618, EC 1.8.1.4). Catalysed by dihydrolipoyl dehydrogenase: Spith_0736.

[Other genes on the map]
  Spith_0414: pyruvate, phosphate dikinase [K01006; EC 2.7.9.1]

The pathway described above: Biosynthesis of secondary metabolites - Winmispira thermophila DSM 6578
KEGG pathway stq01110

[Modules complete in this genome]
  Valine/isoleucine biosynthesis, pyruvate => valine / 2-oxobutanoate => isoleucine (M00019)
  Cysteine biosynthesis, serine => cysteine (M00021)
  Shikimate pathway, phosphoenolpyruvate + erythrose-4P => chorismate (M00022)
  Tryptophan biosynthesis, chorismate => tryptophan (M00023)
  Histidine biosynthesis, PRPP => histidine (M00026)
  Threonine biosynthesis, aspartate => homoserine => threonine (M00018)
  Leucine biosynthesis, 2-oxoisovalerate => 2-oxoisocaproate (M00432)
